AGORA2 Enterococcus faecalis B1696: Vitamin B2 metabolism
Organism: Enterococcus faecalis B1696
6 reactions and 7 genes.

reaction | equation | compartment | EC | gene rule | PMID
FERO: Ferroxidase | 4 Fe2+ + 4 H+ + O2 => 4 Fe3+ + 2 H2O | cytosol | 1.16.3.1 | S9G_RS19280 or S9G_RS07085 | -
GTPDPK: GTP diphosphokinase | ATP + GTP => AMP + Guanosine 3-diphosphate 5-triphosphate + H+ | cytosol | 2.7.6.5 | S9G_RS13680 or S9G_RS16300 | -
NTD5_a: 5-Nucleotidase (dTMP) | H2O + NMN => phosphate + N-Ribosylnicotinamide | cytosol | 3.1.3.35, 3.1.3.5, 3.1.3.89 | S9G_RS04560 | -
PMDPHT: pyrimidine phosphatase | 5-Amino-6-(5-phosphoribitylamino)uracil + H2O => 4-(1-D-Ribitylamino)-5-aminouracil + phosphate | cytosol | 3.1.3.- | 1157349.3.991.peg | -
RBFK: Riboflavin Kinase | ATP + Riboflavin => ADP + FMN + H+ | cytosol | 2.7.1.26 | 1157349.3.1235_17_19.peg | -
FMNAT: FMN Adenylyltransferase | ATP + FMN + H+ => FAD + Diphosphate | cytosol | 2.7.7.2 | 1157349.3.1235_17_19.peg | -